Pyruvate metabolism in Acinetobacter baumannii AB 2008 15 70
Subsystem of AGORA2 Acinetobacter baumannii AB 2008 15 70, a genome-scale metabolic model of Acinetobacter baumannii AB 2008 15 70, version 2.01. It holds 18 reactions and 27 genes.

reaction | equation | compartment | EC | gene rule | PMID
aldehyde dehydrogenase (aminoacetaldehyde, nad[c]) | Aminoacetaldehyde + H2O + NAD+ <-> Glycine + 2 H+ + NADH | cytosol | 1.2.1.3 | B755_RS0115805 or B755_RS0100110 or B755_RS0116045 or B755_RS0114175 or B755_RS0100185 or B755_RS0111825 or B755_RS0117160 | -
acetate kinase | Acetate + ATP <-> Acetyl phosphate + ADP | cytosol | 2.7.2.1 | B755_RS0114005 | -
phosphotransacetylase | Acetyl-CoA + phosphate <-> Acetyl phosphate + CoA | cytosol | 2.3.1.8 | B755_RS0114010 | -
2-Oxogluterate synthase | CO2 + NADH + Succinyl-CoA -> 2-Oxoglutarate + CoA + NAD+ | cytosol | 1.2.4.2, 1.8.1.4, 2.3.1.61 | B755_RS0104350 or B755_RS0104340 or B755_RS0104345 | -
alcohol dehydrogenase (glycerol) | D-Glyceraldehyde + H+ + NADH <-> Glycerol + NAD+ | cytosol | 1.1.1.1 | B755_RS0108125 or B755_RS0110310 or B755_RS0105930 or B755_RS0104430 or B755_RS0114355 or B755_RS0117145 | -
L-Lactate dehydrogenase, irreversible | 2 Ferricytochrome c + L-lactate -> 2 Ferrocytochrome C + 2 H+ + Pyruvate | cytosol | - | B755_RS0120475 | -
D-Lactate Dehydrogenase | D-lactate + NAD+ <-> H+ + NADH + Pyruvate | cytosol | 1.1.1.28 | B755_RS0120470 | -
pyruvate decarboxylase | H+ + Pyruvate -> Acetaldehyde + CO2 | cytosol | 4.1.1.1 | B755_RS0116035 | -
acetaldehyde dehydrogenase (acetylating) | Acetaldehyde + CoA + NAD+ <-> Acetyl-CoA + H+ + NADH | cytosol | 1.2.1.10 | - | -
Acetyl-CoA:carbon-dioxide ligase (ADP-forming) | Acetyl-CoA + Carboxybiotin-carboxyl-carrier protein -> Holocarboxylase (biotin covalent bound to Lys residue of apoC) + Malonyl-CoA | cytosol | 6.4.1.2 | B755_RS0115355 and B755_RS0112385 | -
L-Lactate dehydrogenase (ubiquinone) | L-lactate + Ubiquinone-8 -> Pyruvate + Ubiquinol-8 | cytosol | 1.1.2.3 | B755_RS0120475 | -
L-Lactate dehydrogenase (menaquinone) | L-lactate + Menaquinone 8 -> Menaquinol 8 + Pyruvate | cytosol | 1.1.2.3 | B755_RS0120475 | -
Malic Enzyme (NADP) | L-malate + NADP+ -> CO2 + NADPH + Pyruvate | cytosol | 1.1.1.40 | B755_RS0107910 | -
phosphoenolpyruvate carboxylase, reversible | H+ + Oxaloacetate + phosphate <-> CO2 + H2O + Phosphoenolpyruvate | cytosol | 4.1.1.31 | B755_RS0114285 | -
D-Lactate dehydrogenase irreversible | 2 Ferricytochrome c + D-lactate -> 2 Ferrocytochrome C + 2 H+ + Pyruvate | cytosol | 1.1.2.4, 1.1.2.5 | B755_RS0120470 | -
Hydroxyacylglutathione Hydrolase | H2O + (R)-S-lactoylglutathionate(1-) -> Reduced glutathione + H+ + D-lactate | cytosol | 3.1.2.6 | B755_RS0118900 | -
Lactoylglutathione Lyase | Reduced glutathione + methylglyoxal -> (R)-S-lactoylglutathionate(1-) | cytosol | 4.4.1.5 | B755_RS0115925 | -
D-lactate dehydrogenase | D-lactate + Ubiquinone-8 -> Pyruvate + Ubiquinol-8 | cytosol | 1.1.2.4 | B755_RS0120470 | -

Genes: B755_RS0115805, B755_RS0100110, B755_RS0116045, B755_RS0114175, B755_RS0100185, B755_RS0111825, B755_RS0117160, B755_RS0115355, B755_RS0112385, B755_RS0114005, B755_RS0104350, B755_RS0104340, B755_RS0104345, B755_RS0108125, B755_RS0110310, B755_RS0105930, B755_RS0104430, B755_RS0114355, B755_RS0117145, B755_RS0120470, B755_RS0118900, B755_RS0115925, B755_RS0120475, B755_RS0107910, B755_RS0114285, B755_RS0114010, B755_RS0116035